144 (SBRG/bigg_models): Cofactor and Prosthetic Group Biosynthesis (part 1 of 2)
Organism: an organism or community that the file does not name
228 reactions and 180 genes.

reaction | equation | compartment | EC | gene rule | PMID
ACPS1: Acyl-carrier protein synthase | CoA + apoprotein => H+ + acyl carrier protein + Adenosine 3',5'-bisphosphate | cytosol | 2.7.8.7 | ECS88_3878 or ECS88_2736 | -
ADCS: 4-amino-4-deoxychorismate synthase | chorismate + L-Glutamine => L-Glutamate + 4-amino-4-deoxychorismate | cytosol | 2.6.1.85 | ECS88_3751 and ECS88_1864 | -
ADCL: 4-aminobenzoate synthase | 4-amino-4-deoxychorismate => Pyruvate + 4-Aminobenzoate + H+ | cytosol | 4.1.3.38 | ECS88_1110 | -
DHPS2: Dihydropteroate synthase | 4-Aminobenzoate + 6-hydroxymethyl-dihydropterin pyrophosphate => Diphosphate + Dihydropteroate | cytosol | 2.5.1.15 | ECS88_3559 | -
DHFS: Dihydrofolate synthase | Dihydropteroate + ATP + L-Glutamate => ADP + H+ + 7,8-Dihydrofolate + Phosphate | cytosol | 6.3.2.12, 6.3.2.17 | ECS88_2462 | -
DHFR: Dihydrofolate reductase | NADPH + H+ + 7,8-Dihydrofolate <=> 5,6,7,8-Tetrahydrofolate + NADP+ | cytosol | 1.5.1.3 | ECS88_1651 or ECS88_0051 | -
DXPS: 1-deoxy-D-xylulose 5-phosphate synthase | Glyceraldehyde 3-phosphate + Pyruvate + H+ => 1-deoxy-D-xylulose 5-phosphate + CO2 | cytosol | 2.2.1.7 | ECS88_0415 | -
DXPRIi: 1-deoxy-D-xylulose reductoisomerase | H+ + NADPH + 1-deoxy-D-xylulose 5-phosphate => NADP+ + 2-C-methyl-D-erythritol 4-phosphate | cytosol | 1.1.1.267 | ECS88_0183 | -
MEPCT: 2-C-methyl-D-erythritol 4-phosphate cytidylyltransferase | H+ + CTP + 2-C-methyl-D-erythritol 4-phosphate => Diphosphate + 4-(cytidine 5'-diphospho)-2-C-methyl-D-erythritol | cytosol | 2.7.7.60 | ECS88_3017 | -
CDPMEK: 4-(cytidine 5'-diphospho)-2-C-methyl-D-erythritol kinase | 4-(cytidine 5'-diphospho)-2-C-methyl-D-erythritol + ATP => H+ + 2-phospho-4-(cytidine 5'-diphospho)-2-C-methyl-D-erythritol + ADP | cytosol | 2.7.1.148 | ECS88_1276 | -
MECDPS: 2-C-methyl-D-erythritol 2,4-cyclodiphosphate synthase | 2-phospho-4-(cytidine 5'-diphospho)-2-C-methyl-D-erythritol => CMP + 2-C-methyl-D-erythritol 2,4-cyclodiphosphate | cytosol | 4.6.1.12 | ECS88_3016 | -
MECDPDH5: 2C-methyl-D-erythritol 2,4 cyclodiphosphate dehydratase | H+ + 2-C-methyl-D-erythritol 2,4-cyclodiphosphate + 2 Flavodoxin reduced => H2O + 2 flavodoxin semi oxidized + 1-hydroxy-2-methyl-2-(E)-butenyl 4-diphosphate | cytosol | - | (ECS88_3175 and ECS88_2691) or (ECS88_0721 and ECS88_2691) | -
DMPPS: 1-hydroxy-2-methyl-2-(E)-butenyl 4-diphosphate reductase (dmpp) | H+ + 1-hydroxy-2-methyl-2-(E)-butenyl 4-diphosphate + NADH => Dimethylallyl diphosphate + H2O + NAD+ | cytosol | 1.17.1.2 | ECS88_0028 | -
DMATT: Dimethylallyltranstransferase | Isopentenyl diphosphate + Dimethylallyl diphosphate => Geranyl diphosphate + Diphosphate | cytosol | 2.5.1.1 | ECS88_0416 | -
GRTT: Geranyltranstransferase | Isopentenyl diphosphate + Geranyl diphosphate => Diphosphate + Farnesyl diphosphate | cytosol | 2.5.1.10 | ECS88_0416 | -
HEMEOS: Heme O synthase | Protoheme + H2O + Farnesyl diphosphate => Diphosphate + Heme O | cytosol | 2.5.1.- | ECS88_0424 | -
OCTDPS: Octaprenyl pyrophosphate synthase | 5 Isopentenyl diphosphate + Farnesyl diphosphate => 5 Diphosphate + all-trans-Octaprenyl diphosphate | cytosol | 2.5.1.90 | ECS88_3569 | -
DHNAOT4: 1,4-dihydroxy-2-naphthoate octaprenyltransferase | H+ + 1,4-Dihydroxy-2-naphthoate + all-trans-Octaprenyl diphosphate => Diphosphate + CO2 + 2-Demethylmenaquinol 8 | cytosol | 2.5.1.74 | ECS88_4380 | -
AMMQLT8: S-adenosylmethione:2-demthylmenaquinole methyltransferase (menaquinone 8) | S-Adenosyl-L-methionine + 2-Demethylmenaquinol 8 => H+ + S-Adenosyl-L-homocysteine + Menaquinol 8 | cytosol | 2.1.1.163 | ECS88_4283 | -
HBZOPT: Hydroxybenzoate octaprenyltransferase | all-trans-Octaprenyl diphosphate + 4-Hydroxybenzoate => Diphosphate + 3-Octaprenyl-4-hydroxybenzoate | cytosol | 2.5.1.39 | ECS88_4513 | -
OPHBDC: Octaprenyl-hydroxybenzoate decarboxylase | H+ + 3-Octaprenyl-4-hydroxybenzoate => 2-Octaprenylphenol + CO2 | cytosol | 4.1.1.98 | ECS88_4291 and ECS88_2458 | -
OPHHX: 2-Octaprenylphenol hydroxylase | 2-Octaprenylphenol + 0.5 O2 => 2-Octaprenyl-6-hydroxyphenol | cytosol | - | ECS88_4285 | -
OHPHM: 2-octaprenyl-6-hydroxyphenol methylase | S-Adenosyl-L-methionine + 2-Octaprenyl-6-hydroxyphenol => H+ + S-Adenosyl-L-homocysteine + 2-Octaprenyl-6-methoxyphenol | cytosol | 2.1.1.222 | ECS88_2380 | -
OMPHHX: 2-octaprenyl-6-methoxyphenol hydroxylase | 2-Octaprenyl-6-methoxyphenol + 0.5 O2 => 2-Octaprenyl-6-methoxy-1,4-benzoquinol | cytosol | - | ECS88_3187 | -
OMBZLM: 2-Octaprenyl-6-methoxy-benzoquinol methylase | 2-Octaprenyl-6-methoxy-1,4-benzoquinol + S-Adenosyl-L-methionine => H+ + S-Adenosyl-L-homocysteine + 2-Octaprenyl-3-methyl-6-methoxy- 1,4-benzoquinol | cytosol | 2.1.1.201 | ECS88_4283 | -
OMMBLHX: 2-Octaprenyl-3-methyl-6-methoxy-1,4-benzoquinol hydroxylase | 0.5 O2 + 2-Octaprenyl-3-methyl-6-methoxy- 1,4-benzoquinol => 2-Octaprenyl-3-methyl-5-hydroxy-6-methoxy-1,4-benzoquinol | cytosol | - | ECS88_0697 | -
DMQMT: 3-Dimethylubiquinonol 3-methyltransferase | S-Adenosyl-L-methionine + 2-Octaprenyl-3-methyl-5-hydroxy-6-methoxy-1,4-benzoquinol => H+ + S-Adenosyl-L-homocysteine + Ubiquinol-8 | cytosol | 2.1.1.64 | ECS88_2380 | -
OMMBLHX3: 2-Octaprenyl-3-methyl-6-methoxy-1,4-benzoquinol hydroxylase (anaerobic) | 3 H2O + 2 ATP + 2-Octaprenyl-3-methyl-6-methoxy- 1,4-benzoquinol + NAD+ => 3 H+ + 2-Octaprenyl-3-methyl-5-hydroxy-6-methoxy-1,4-benzoquinol + 2 ADP + 2 Phosphate + NADH | cytosol | - | - | -
OMPHHX3: 2-octaprenyl-6-methoxyphenol hydroxylase (anaerobic) | 2 ATP + NAD+ + 2-Octaprenyl-6-methoxyphenol + 3 H2O => 2 ADP + NADH + 3 H+ + 2 Phosphate + 2-Octaprenyl-6-methoxy-1,4-benzoquinol | cytosol | - | - | -
OPHHX3: 2-Octaprenylphenol hydroxylase (anaerobic) | 3 H2O + NAD+ + 2-Octaprenylphenol + 2 ATP => 3 H+ + NADH + 2 ADP + 2 Phosphate + 2-Octaprenyl-6-hydroxyphenol | cytosol | - | - | -
UDCPDPS: Undecaprenyl diphosphate synthase | 8 Isopentenyl diphosphate + Farnesyl diphosphate => 8 Diphosphate + Undecaprenyl diphosphate | cytosol | 2.5.1, 2.5.1.31, 2.5.1. | ECS88_0184 | -
IPDDI: Isopentenyl-diphosphate D-isomerase | Isopentenyl diphosphate <=> Dimethylallyl diphosphate | cytosol | 5.3.3.2 | ECS88_3169 | -
IPDPS: 1-hydroxy-2-methyl-2-(E)-butenyl 4-diphosphate reductase (ipdp) | H+ + NADH + 1-hydroxy-2-methyl-2-(E)-butenyl 4-diphosphate => Isopentenyl diphosphate + NAD+ + H2O | cytosol | 1.17.1.2 | ECS88_0028 | -
MECDPDH2: 2C-methyl-D-erythritol 2,4 cyclodiphosphate dehydratase | 2-C-methyl-D-erythritol 2,4-cyclodiphosphate + NADH => H2O + 1-hydroxy-2-methyl-2-(E)-butenyl 4-diphosphate + NAD+ | cytosol | - | ECS88_2691 | -
PDX5PS: Pyridoxine 5'-phosphate synthase | NAD+ + O-Phospho-4-hydroxy-L-threonine + 1-deoxy-D-xylulose 5-phosphate => H+ + Pyridoxine 5'-phosphate + NADH + Phosphate + 2 H2O + CO2 | cytosol | - | ECS88_0057 and ECS88_2737 | -
PDX5PO2: Pyridoxine 5'-phosphate oxidase (anaerboic | Pyridoxine 5'-phosphate + NAD+ => H+ + NADH + Pyridoxal 5'-phosphate | cytosol | - | - | -
ALATA_D2: D-alanine transaminase | D-Alanine + Pyridoxal 5'-phosphate => Pyridoxamine 5'-phosphate + Pyruvate | cytosol | - | ECS88_2721 or ECS88_0891 | -
HYPOE: Hypothetical enyme | H2O + Pyridoxamine 5'-phosphate => Phosphate + Pyridoxamine | cytosol | 3.1.3.74 | - | -
PYDAMK: Pyridoxamine kinase | ATP + Pyridoxamine => H+ + ADP + Pyridoxamine 5'-phosphate | cytosol | 2.7.1.35 | ECS88_2608 | -
PYAM5PO: Pyridoxamine 5'-phosphate oxidase | H2O + O2 + Pyridoxamine 5'-phosphate => Ammonium + Hydrogen peroxide + Pyridoxal 5'-phosphate | cytosol | 1.4.3.5 | ECS88_1686 | -
ALATA_L2: Alanine transaminase | L-Alanine + Pyridoxal 5'-phosphate => Pyruvate + Pyridoxamine 5'-phosphate | cytosol | - | ECS88_0891 or ECS88_2721 | -
PYDXPP: Pyridoxal 5-phosphate phosphatase | Pyridoxal 5'-phosphate + H2O => Phosphate + Pyridoxal | cytosol | 3.1.3.74 | ECS88_0443 or ECS88_4254 or ECS88_0782 | -
PYDXK: Pyridoxal kinase | ATP + Pyridoxal => H+ + Pyridoxal 5'-phosphate + ADP | cytosol | 2.7.1.35 | ECS88_1684 or ECS88_2608 | -
PDX5POi: Pyridoxine 5'-phosphate oxidase | Pyridoxine 5'-phosphate + O2 => Pyridoxal 5'-phosphate + Hydrogen peroxide | cytosol | 1.4.3.5 | ECS88_1686 | -
PDXPP: Pyridoxine 5-phosphate phosphatase | Pyridoxine 5'-phosphate + H2O => Phosphate + Pyridoxine | cytosol | 3.1.3.74 | ECS88_0782 | -
PYDXNK: Pyridoxine kinase | Pyridoxine + ATP => H+ + ADP + Pyridoxine 5'-phosphate | cytosol | 2.7.1.35 | ECS88_2608 | -
THZPSN3: Thiazole phosphate synthesis | NADPH + H+ + IscS with bound sulfur + 1-deoxy-D-xylulose 5-phosphate + ATP + dehydroglycine => IscS sulfur acceptor protein + NADP+ + Diphosphate + 2 H2O + CO2 + 4-Methyl-5-(2-phosphoethyl)-thiazole + AMP | cytosol | - | ECS88_2706 and ECS88_4453 and ECS88_4450 and ECS88_0419 and ECS88_4452 | -
TMPPP: Thiamine-phosphate diphosphorylase | H+ + 2-Methyl-4-amino-5-hydroxymethylpyrimidine diphosphate + 4-Methyl-5-(2-phosphoethyl)-thiazole => Diphosphate + Thiamin monophosphate | cytosol | 2.5.1.3 | ECS88_4454 | -
TMPK: Thiamine-phosphate kinase | ATP + Thiamin monophosphate => ADP + Thiamine diphosphate | cytosol | 2.7.4.16 | ECS88_0412 | -
TDP: Thiamin pyrophosphatase | H2O + Thiamine diphosphate => H+ + Phosphate + Thiamin monophosphate | cytosol | 3.6.1, 3.6.1.-, 3.6.1.15 | ECS88_1149 | -
ThDPAT: ThDP adenylyl transferase | ADP + H+ + Thiamine diphosphate => Phosphate + adenosine thiamine triphosphate | cytosol | 2.7.7 | - | -
ICYSDS: ISC Cysteine desulfuration | L-Cysteine + IscS sulfur acceptor protein => L-Alanine + IscS with bound sulfur | cytosol | - | ECS88_2706 | -
AOXSr2: 8-amino-7-oxononanoate synthase | L-Alanine + Pimeloyl-[acyl-carrier protein] => 8-Amino-7-oxononanoate + acyl carrier protein + CO2 | cytosol | 2.3.1.47 | ECS88_0793 | -
AMAOTr: Adenosylmethionine-8-amino-7-oxononanoate transaminase | 8-Amino-7-oxononanoate + S-Adenosyl-L-methionine <=> S-Adenosyl-4-methylthio-2-oxobutanoate + 7,8-Diaminononanoate | cytosol | 2.6.1.62 | ECS88_0791 | -
DBTS: Dethiobiotin synthase | 7,8-Diaminononanoate + ATP + CO2 => ADP + 3 H+ + Phosphate + Dethiobiotin | cytosol | 6.3.3.3 | ECS88_0795 | -
BTS5: Biotin synthase | S-Adenosyl-L-methionine + [2Fe-2S] iron-sulfur cluster + Dethiobiotin => H+ + 5'-Deoxyadenosine + [2Fe-1S] desulfurated iron-sulfur cluster + L-Methionine + Biotin | cytosol | - | ECS88_0792 | -
I2FE2SR: ISC [2Fe-2S] regeneration | IscS with bound sulfur + IscU scaffold protein + [2Fe-1S] desulfurated iron-sulfur cluster => 4 H+ + IscS sulfur acceptor protein + IscU with bound [2Fe-2S] cluster | cytosol | - | ECS88_2706 and ECS88_2705 | -
I2FE2SS2: ISC [2Fe-2S] Synthesis II | 2 IscS with bound sulfur + IscU with bound [2Fe-2S] cluster + 2 Fe2+ + FADH2 => 2 IscS sulfur acceptor protein + 6 H+ + FAD + IscU with two bound [2Fe-2S] clusters | cytosol | - | ECS88_4230 and ECS88_2706 and ECS88_2705 | -
I4FE4SR: ISC [4Fe-4S] Reduction | 2 H+ + FADH2 + IscU with two bound [2Fe-2S] clusters => FAD + IscU with bound [4Fe-4S] cluster | cytosol | - | ECS88_2705 | -
I4FE4ST: ISC [4Fe-4S] Transfer | 4 H+ + IscU with bound [4Fe-4S] cluster => [4Fe-4S] iron-sulfur cluster + IscU scaffold protein | cytosol | - | ECS88_2704 and ECS88_2705 | -
FESD1s: Iron-sulfur cluster damage (peroxide, spontaneous) | 2 H+ + Hydrogen peroxide + 2 [4Fe-4S] iron-sulfur cluster => 2 H2O + 2 [3Fe-4S] damaged iron-sulfur cluster + 2 Fe3+ | cytosol | - | none (spontaneous) | -
FESR: Iron-sulfur cluster repair | Fe2+ + [3Fe-4S] damaged iron-sulfur cluster => [4Fe-4S] iron-sulfur cluster | cytosol | - | ECS88_4803 | -
FESD2s: Iron-sulfur cluster damage (nitrous oxide, spontaneous) | 2 H+ + 2 [4Fe-4S] iron-sulfur cluster + 2 Nitric oxide => Nitrous oxide + 2 [3Fe-4S] damaged iron-sulfur cluster + 2 Fe3+ + H2O | cytosol | - | none (spontaneous) | -
FE3Ri: Fe(III) reduction | 2 Fe3+ + FADH2 => 2 H+ + 2 Fe2+ + FAD | cytosol | - | ECS88_4292 | -
FCLT: Ferrochelatase | Fe2+ + Protoporphyrin => 2 H+ + Protoheme | cytosol | 4.99.1.1 | ECS88_0472 | -
I2FE2SS: ISC [2Fe-2S] Synthesis | IscU scaffold protein + 2 IscS with bound sulfur + 2 Fe2+ + FADH2 => 6 H+ + IscU with bound [2Fe-2S] cluster + 2 IscS sulfur acceptor protein + FAD | cytosol | - | ECS88_4230 and ECS88_2706 and ECS88_2705 | -
I2FE2ST: ISC [2Fe-2S] Transfer | 4 H+ + IscU with bound [2Fe-2S] cluster => [2Fe-2S] iron-sulfur cluster + IscU scaffold protein | cytosol | - | ECS88_2704 and ECS88_2705 | -
S2FE2SS: SUF [2Fe-2S] Synthesis | H2O + ATP + 2 SufSE with bound sulfur + 2 Fe2+ + FADH2 + SufBCD scaffold complex => ADP + 7 H+ + Phosphate + SufBCD with bound [2Fe-2S] cluster + FAD + 2 SufSE sulfur acceptor complex | cytosol | - | ECS88_4230 and ECS88_1733 and ECS88_1732 and ECS88_1731 and ECS88_1729 and ECS88_1730 | -
S2FE2SS2: SUF [2Fe-2S] Synthesis II | H2O + ATP + FADH2 + 2 Fe2+ + SufBCD with bound [2Fe-2S] cluster + 2 SufSE with bound sulfur => SufBCD with two bound [2Fe-2S] clusters + 7 H+ + 2 SufSE sulfur acceptor complex + FAD + Phosphate + ADP | cytosol | - | ECS88_4230 and ECS88_1733 and ECS88_1732 and ECS88_1731 and ECS88_1729 and ECS88_1730 | -
S4FE4SR: SUF [4Fe-4S] Reduction | SufBCD with two bound [2Fe-2S] clusters + 2 H+ + FADH2 => SufBCD with bound [4Fe-4S] cluster + FAD | cytosol | - | ECS88_1733 and ECS88_1732 and ECS88_1731 | -
S4FE4ST: SUF [4Fe-4S] Transfer | SufBCD with bound [4Fe-4S] cluster + 4 H+ => [4Fe-4S] iron-sulfur cluster + SufBCD scaffold complex | cytosol | - | ECS88_1734 and ECS88_1733 and ECS88_1732 and ECS88_1731 | -
LIPOS: Lipoate synthase | H+ + octanoate (protein bound) + 2 S-Adenosyl-L-methionine + NAD+ + [4Fe-4S] iron-sulfur cluster => 2 5'-Deoxyadenosine + 2 Fe2+ + lipoate (protein bound) + [2Fe-2S] iron-sulfur cluster + 2 L-Methionine + NADH | cytosol | - | ECS88_0669 | -
5DOAN: 5'-deoxyadenosine nuclosidase | 5'-Deoxyadenosine + H2O => 5'-deoxyribose + Adenine | cytosol | - | ECS88_0170 | -
SHCHF: Sirohydrochlorin ferrochelatase | Fe2+ + sirohydrochlorin => Siroheme + 3 H+ | cytosol | 4.99.1.4 | ECS88_3759 | -
S2FE2SR: SUF [2Fe-2S] regeneration | H2O + SufSE with bound sulfur + SufBCD scaffold complex + [2Fe-1S] desulfurated iron-sulfur cluster + ATP => ADP + 5 H+ + Phosphate + SufSE sulfur acceptor complex + SufBCD with bound [2Fe-2S] cluster | cytosol | - | ECS88_1733 and ECS88_1732 and ECS88_1731 and ECS88_1729 and ECS88_1730 | -
S2FE2ST: SUF [2Fe-2S] Transfer | 4 H+ + SufBCD with bound [2Fe-2S] cluster => SufBCD scaffold complex + [2Fe-2S] iron-sulfur cluster | cytosol | - | ECS88_1734 and ECS88_1733 and ECS88_1732 and ECS88_1731 | -
SCYSDS: SUF Cysteine desulfuration | SufSE sulfur acceptor complex + L-Cysteine => L-Alanine + SufSE with bound sulfur | cytosol | - | ECS88_1729 and ECS88_1730 | -
MOADSUx: MoaD sulfuration (nadh, assumed) | IscS with bound sulfur + MoaD Protein with bound AMP + NADH => IscS sulfur acceptor protein + MoaD Protein with thiocarboxylate + AMP + NAD+ | cytosol | - | ECS88_2706 and ECS88_0801 | -
MPTS: Molybdopterin synthase | 2 MoaD Protein with thiocarboxylate + cyclic pyranopterin monophosphate + Cu2+ => 5 H+ + 2 MoaD Protein with carboxylate + molybdopterin | cytosol | - | ECS88_0801 and ECS88_0802 | -
MPTSS: Molybdopterin synthase sulfurylase | H+ + MoaD Protein with carboxylate + ATP => Diphosphate + MoaD Protein with bound AMP | cytosol | - | ECS88_0843 | -
MPTAT: Molybdopterin adenylyltransferase | H+ + ATP + molybdopterin => adenylated molybdopterin + Diphosphate | cytosol | 2.7.7.75 | ECS88_0010 | -
BMOCOS: Bis-molybdenum cofactor synthase | adenylated molybdopterin + molybdenum cofactor => AMP + bis-molybdenum cofactor + Cu2+ | cytosol | - | ECS88_0844 | -
BMOGDS1: Bis-molybdopterin guanine dinucleotide synthase (single GDP) | H+ + GTP + bis-molybdenum cofactor => Diphosphate + bis-molybdopterin mono-guanine dinucleotide | cytosol | - | ECS88_4307 or (ECS88_4307 and ECS88_4306) | -
BMOGDS2: Bis-molybdopterin guanine dinucleotide synthase | H+ + GTP + bis-molybdopterin mono-guanine dinucleotide => Diphosphate + bis-molybdopterin guanine dinucleotide | cytosol | - | ECS88_4307 or (ECS88_4307 and ECS88_4306) | -
BWCOS: Tungsten bispterin cofactor synthase | adenylated molybdopterin + tungsten binding cofactor => AMP + Cu2+ + tungsten bispterin cofactor | cytosol | - | ECS88_0844 | -
BWCOGDS1: Tungsten bispterin guanine dinucleotide synthase (single GDP) | H+ + tungsten bispterin cofactor + GTP => Diphosphate + tungsten bispterin cofactor mono-guanine dinucleotide | cytosol | - | ECS88_4307 or (ECS88_4307 and ECS88_4306) | -
BWCOGDS2: Tungsten bispterin guanine dinucleotide synthase | H+ + tungsten bispterin cofactor mono-guanine dinucleotide + GTP => Diphosphate + tungsten bispterin cofactor guanine dinucleotide | cytosol | - | ECS88_4307 or (ECS88_4307 and ECS88_4306) | -
MOCOS: Molybdenum cofactor synthase | 2 H+ + adenylated molybdopterin + Molybdate => H2O + molybdenum cofactor + Cu2+ + AMP | cytosol | - | ECS88_0844 | -
MOCDS: Molybdopterin cytidine dinucleotide synthase | H+ + molybdenum cofactor + CTP => Diphosphate + molybdopterin cytosine dinucleotide | cytosol | - | ECS88_3156 | -
MOGDS: Molybdopterin guanine dinucleotide synthase | H+ + molybdenum cofactor + GTP => molybdopterin guanine dinucleotide + Diphosphate | cytosol | - | ECS88_4307 or (ECS88_4307 and ECS88_4306) | -
WCOS: Tungsten pterin cofactor synthase | tungstate + adenylated molybdopterin + 2 H+ => H2O + tungsten binding cofactor + AMP + Cu2+ | cytosol | - | ECS88_0844 | -
THZPSN: Thiazole phosphate synthesis | ATP + 1-deoxy-D-xylulose 5-phosphate + L-Tyrosine + L-Cysteine => H+ + Diphosphate + H2O + L-Alanine + 4-Hydroxy-benzyl-alcohol + 4-Methyl-5-(2-phosphoethyl)-thiazole + CO2 + AMP | cytosol | - | ECS88_2706 and ECS88_4453 and (ECS88_4450 and ECS88_4451) and ECS88_0419 and ECS88_4452 | -
GLUCYS: Gamma-glutamylcysteine synthetase | ATP + L-Cysteine + L-Glutamate => ADP + H+ + Phosphate + gamma-L-Glutamyl-L-cysteine | cytosol | 6.3.2.2 | ECS88_2955 | -
GTHS: Glutathione synthetase | ATP + Glycine + gamma-L-Glutamyl-L-cysteine => H+ + Phosphate + Reduced glutathione + ADP | cytosol | 6.3.2.3 | ECS88_3229 | -
FALGTHLs: Formaldehyde glutathione ligase (spontaneous) | Reduced glutathione + Formaldehyde <=> hydroxymethylglutathione | cytosol | 4.4.1.22 | none (spontaneous) | -
FALDH2: Formaldehyde dehydrogenase | NAD+ + hydroxymethylglutathione <=> H+ + NADH + S-Formylglutathione | cytosol | 1.1.1, 1.1.1.284 | ECS88_0356 | -
SFGTHi: S-Formylglutathione hydralase | H2O + S-Formylglutathione => H+ + Reduced glutathione + Formate | cytosol | 3.1.2.12 | ECS88_2302 or ECS88_0355 | -
GTHOr: Glutathione oxidoreductase | NADPH + H+ + Oxidized glutathione <=> 2 Reduced glutathione + NADP+ | cytosol | 1.8.1.7 | ECS88_3905 | -
GLUTRS: Glutamyl-tRNA synthetase | tRNA (Glu) + ATP + L-Glutamate => AMP + Diphosphate + L-Glutamyl-tRNA(Glu) | cytosol | 6.1.1, 6.1.1.17, 6.1.1.24 | ECS88_2592 | -
GLUTRR: Glutamyl-tRNA reductase | H+ + NADPH + L-Glutamyl-tRNA(Glu) => NADP+ + L-Glutamate 1-semialdehyde + tRNA (Glu) | cytosol | 1.2.1.70 | ECS88_1278 | -
G1SAT: Glutamate-1-semialdehyde aminotransferase | L-Glutamate 1-semialdehyde <=> 5-Amino-4-oxopentanoate | cytosol | 5.4.3.8 | ECS88_0165 | -
PPBNGS: Porphobilinogen synthase | 2 5-Amino-4-oxopentanoate => H+ + 2 H2O + Porphobilinogen | cytosol | 4.2.1.24 | ECS88_0366 | -
HMBS: Hydroxymethylbilane synthase | H2O + 4 Porphobilinogen => 4 Ammonium + Hydroxymethylbilane | cytosol | 2.5.1.61, 4.3.1.8 | ECS88_4227 | -
UPP3S: Uroporphyrinogen-III synthase | Hydroxymethylbilane => H2O + Uroporphyrinogen III | cytosol | 4.2.1.75 | ECS88_4226 | -
UPP3MT: Uroporphyrinogen methyltransferase | 2 S-Adenosyl-L-methionine + Uroporphyrinogen III => H+ + 2 S-Adenosyl-L-homocysteine + dihydrosirohydrochlorin | cytosol | 2.1.1.107 | ECS88_4225 or ECS88_3759 | -
SHCHD2: Sirohydrochlorin dehydrogenase (NAD) | dihydrosirohydrochlorin + NAD+ => H+ + NADH + sirohydrochlorin | cytosol | 1.3.1.76 | ECS88_3759 | -
DSCLCOCH: Sirohydrochlorin cobaltochelatase | dihydrosirohydrochlorin + Co2+ => 2 H+ + Cobalt-precorrin-2 | cytosol | 4.99.1.3 | ECS88_3759 | -